Reactions with no subsystem in Saccharomyces cerevisiae S288C (part 28 of 128)
Subsystem of modelSCE_Glucoseoxidase (edkerk/pcSecYeastSpecies), a genome-scale metabolic model of Saccharomyces cerevisiae S288C. It holds 21269 reactions and 874 genes.

- YDL015C_misfolding → YDL015C_subunit in the cytoplasm. YDL015C_degradation_misfolding_c, no gene assigned.
- 403 H2O + 403 ATP + YDL015C_subunit → 403 H+ + 403 phosphate + 10 L-glutamate + 5 L-methionine + 13 L-alanine + 8 L-glutamine + 403 ADP + 12 L-aspartate + 14 L-glycine + 12 L-arginine + 15 L-asparagine + 23 L-serine + 3 L-cysteine + 9 L-histidine + 19 L-isoleucine + 12 L-proline + 14 L-threonine + 9 L-tryptophan + 19 L-tyrosine + 36 L-leucine + 25 L-lysine + 34 L-phenylalanine + 19 L-valine in the cytoplasm. r_YDL015C_subunit_degradation, no gene assigned.
- H2O + GTP + YDL015C → H+ + phosphate + GDP + YDL015C_COP_coated in the endoplasmic reticulum. YDL015C_COPII_TransM_ERGL1B_sec_Sec12p_Sar1p_Sec23p_Sec24p_Bet1p_Bos1p_complex Pre budding complex forming for soluble proteins, no gene assigned.
- YDL015C → YDL015C_mature in the Golgi. YDL015C Mature, no gene assigned.
- YDL024C_misfolding → YDL024C_subunit in the cytoplasm. YDL024C_degradation_misfolding_c, no gene assigned.
- 582 H2O + 582 ATP + YDL024C_subunit → 582 H+ + 582 phosphate + 28 L-glutamate + 6 L-methionine + 29 L-alanine + 12 L-glutamine + 582 ADP + 26 L-aspartate + 26 L-glycine + 20 L-arginine + 35 L-asparagine + 44 L-serine + 9 L-cysteine + 8 L-histidine + 25 L-isoleucine + 16 L-proline + 28 L-threonine + 7 L-tryptophan + 29 L-tyrosine + 38 L-leucine + 21 L-lysine + 26 L-phenylalanine + 16 L-valine in the cytoplasm. r_YDL024C_subunit_degradation, no gene assigned.
- 11 GDP-alpha-D-mannose + YDL024C_M8 → 11 GDP + YDL024C_M8_GNG_G1 in the Golgi. YDL024C M8 GLNG Golgi N linked glycosylation I sec Och1p complex, no gene assigned.
- 99 GDP-alpha-D-mannose + YDL024C_M8_GNG_G1 → 99 GDP + YDL024C_M8_GNG_G2 in the Golgi. YDL024C M8 GLNG Golgi N linked glycosylation II sec MPOLI complex, no gene assigned.
- 330 GDP-alpha-D-mannose + YDL024C_M8_GNG_G2 → 330 GDP + YDL024C_M8_GNG_G3 in the Golgi. YDL024C M8 GLNG Golgi N linked glycosylation III sec MPoLII complex, no gene assigned.
- 11 GDP-alpha-D-mannose + YDL024C_M8_GNG_G3 → 11 GDP + YDL024C_M8_GNG_G4 in the Golgi. YDL024C M8 GLNG Golgi N linked glycosylation II sec Mnn1p Mnn2p Mnn5p complex, no gene assigned.
- YDL024C_M8_GNG_G4 → YDL024C_M8_GNG_G4_mature in the Golgi. YDL024C_M8_GNG_G4 Mature, no gene assigned.
- YDL042C_peptide → YDL042C_folding in the nucleus. YDL042C folding into n, no gene assigned.
- YDL042C_folding → YDL042C_misfolding in the nucleus. YDL042C Misfolding, no gene assigned.
- YDL042C_misfolding → YDL042C_subunit in the nucleus. YDL042C Misfolding, no gene assigned.
- 8 H2O + 8 ATP + YDL052C → 8 H+ + 8 phosphate + 8 ADP + YDL052C_misf in the endoplasmic reticulum. YDL052C ERAD misfold sec Kar2p complex, no gene assigned.
- YDL052C_misf → YDL052C_misf_G1 in the endoplasmic reticulum. YDL052C_ERAD2B, no gene assigned.
- YDL052C_misf_G1 → YDL052C_misf_G2 in the endoplasmic reticulum. YDL052C_ER no real function3, no gene assigned.
- YDL052C_misf_G2 → YDL052C_misf_G3 in the endoplasmic reticulum. YDL052C_ER no real function4, no gene assigned.
- YDL052C_misf_G3 → YDL052C_misf_G4 in the endoplasmic reticulum. YDL052C_GPImisfoldII, no gene assigned.
- YDL052C_misf_G4 → YDL052C_misf_G5 in the endoplasmic reticulum. YDL052C sec Cue1p Ubc6p Ubc7p Hrd1p Hrd3p Der1p complex, no gene assigned.
- YDL052C_misf_G4 → YDL052C_misf_G5 in the endoplasmic reticulum. YDL052C_ERADM2_sec_Cue1p_Ubc6p_Ubc7p_Doa10p_complex, no gene assigned.
- YDL052C_misf → YDL052C_misf2 in the endoplasmic reticulum. YDL052C_cycle_accumulation, no gene assigned.
- 80 H2O + 80 ATP + YDL052C_misf2 → 80 H+ + 80 phosphate + 80 ADP + YDL052C_misfolding_acc in the endoplasmic reticulum. YDL052C cycle accumulation sec acc kar2p complex, no gene assigned.
- YDL052C_misf_G6 → YDL052C_misfolding in the cytoplasm. YDL052C ERAD sec Dsk2p Rad23p Uba1p complex, no gene assigned.
- YDL052C_misfolding → YDL052C_subunit in the cytoplasm. YDL052C_degradation_misfolding_c, no gene assigned.
- 366 H2O + 366 ATP + YDL052C_subunit → 366 H+ + 366 phosphate + 13 L-glutamate + 10 L-methionine + 16 L-alanine + 9 L-glutamine + 366 ADP + 10 L-aspartate + 19 L-glycine + 9 L-arginine + 14 L-asparagine + 17 L-serine + 5 L-cysteine + 7 L-histidine + 20 L-isoleucine + 15 L-proline + 18 L-threonine + 3 L-tryptophan + 9 L-tyrosine + 25 L-leucine + 29 L-lysine + 12 L-phenylalanine + 23 L-valine in the cytoplasm. r_YDL052C_subunit_degradation, no gene assigned.
- H2O + GTP + YDL052C → H+ + phosphate + GDP + YDL052C_COP_coated in the endoplasmic reticulum. YDL052C_COPII_TransM_ERGL1B_sec_Sec12p_Sar1p_Sec23p_Sec24p_Bet1p_Bos1p_complex Pre budding complex forming for soluble proteins, no gene assigned.
- YDL052C → YDL052C_mature in the Golgi. YDL052C Mature, no gene assigned.
- YDL052C_mature → YDL052C_folding in the endoplasmic reticulum. YDL052C_mature_GLER3_final demand, no gene assigned.
- YDL066W_peptide → YDL066W_folding in the mitochondrion. YDL066W folding into m, no gene assigned.
- YDL066W_folding → YDL066W_misfolding in the mitochondrion. YDL066W Misfolding, no gene assigned.
- YDL066W_misfolding → YDL066W_subunit in the mitochondrion. YDL066W Misfolding, no gene assigned.
- YDL067C_peptide → YDL067C_folding in the mitochondrion. YDL067C folding into m, no gene assigned.
- YDL067C_folding → YDL067C_misfolding in the mitochondrion. YDL067C Misfolding, no gene assigned.
- YDL067C_misfolding → YDL067C_subunit in the mitochondrion. YDL067C Misfolding, no gene assigned.
- YDL078C_peptide → YDL078C_folding in the peroxisome. YDL078C folding into p, no gene assigned.
- YDL078C_folding → YDL078C_misfolding in the peroxisome. YDL078C Misfolding, no gene assigned.
- YDL078C_misfolding → YDL078C_subunit in the peroxisome. YDL078C Misfolding, no gene assigned.
- YDL080C_peptide → YDL080C_folding in the nucleus. YDL080C folding into n, no gene assigned.
- YDL080C_folding → YDL080C_misfolding in the nucleus. YDL080C Misfolding, no gene assigned.
- YDL080C_misfolding → YDL080C_subunit in the nucleus. YDL080C Misfolding, no gene assigned.
- YDL085W_peptide → YDL085W_folding in the mitochondrion. YDL085W folding into m, no gene assigned.
- YDL085W_folding → YDL085W_misfolding in the mitochondrion. YDL085W Misfolding, no gene assigned.
- YDL085W_misfolding → YDL085W_subunit in the mitochondrion. YDL085W Misfolding, no gene assigned.
- YDL093W_misfolding → YDL093W_subunit in the cytoplasm. YDL093W_degradation_misfolding_c, no gene assigned.
- 965 H2O + 965 ATP + YDL093W_subunit → 965 H+ + 965 phosphate + 37 L-glutamate + 13 L-methionine + 50 L-alanine + 17 L-glutamine + 965 ADP + 21 L-aspartate + 43 L-glycine + 23 L-arginine + 43 L-asparagine + 58 L-serine + 15 L-cysteine + 24 L-histidine + 53 L-isoleucine + 29 L-proline + 35 L-threonine + 18 L-tryptophan + 40 L-tyrosine + 74 L-leucine + 38 L-lysine + 57 L-phenylalanine + 56 L-valine in the cytoplasm. r_YDL093W_subunit_degradation, no gene assigned.
- 4 GDP-alpha-D-mannose + YDL093W_M8 → 4 GDP + YDL093W_M8_GNG_G1 in the Golgi. YDL093W M8 GLNG Golgi N linked glycosylation I sec Och1p complex, no gene assigned.
- 36 GDP-alpha-D-mannose + YDL093W_M8_GNG_G1 → 36 GDP + YDL093W_M8_GNG_G2 in the Golgi. YDL093W M8 GLNG Golgi N linked glycosylation II sec MPOLI complex, no gene assigned.
- 120 GDP-alpha-D-mannose + YDL093W_M8_GNG_G2 → 120 GDP + YDL093W_M8_GNG_G3 in the Golgi. YDL093W M8 GLNG Golgi N linked glycosylation III sec MPoLII complex, no gene assigned.
- 4 GDP-alpha-D-mannose + YDL093W_M8_GNG_G3 → 4 GDP + YDL093W_M8_GNG_G4 in the Golgi. YDL093W M8 GLNG Golgi N linked glycosylation II sec Mnn1p Mnn2p Mnn5p complex, no gene assigned.
- YDL093W_M8_GNG_G4 → YDL093W_M8_GNG_G4_mature in the Golgi. YDL093W_M8_GNG_G4 Mature, no gene assigned.
- YDL095W_misfolding → YDL095W_subunit in the cytoplasm. YDL095W_degradation_misfolding_c, no gene assigned.
- 1062 H2O + 1062 ATP + YDL095W_subunit → 1062 H+ + 1062 phosphate + 45 L-glutamate + 23 L-methionine + 56 L-alanine + 25 L-glutamine + 1062 ADP + 36 L-aspartate + 51 L-glycine + 27 L-arginine + 30 L-asparagine + 68 L-serine + 9 L-cysteine + 25 L-histidine + 43 L-isoleucine + 36 L-proline + 43 L-threonine + 20 L-tryptophan + 40 L-tyrosine + 84 L-leucine + 44 L-lysine + 52 L-phenylalanine + 61 L-valine in the cytoplasm. r_YDL095W_subunit_degradation, no gene assigned.
- 3 GDP-alpha-D-mannose + YDL095W_M8 → 3 GDP + YDL095W_M8_GNG_G1 in the Golgi. YDL095W M8 GLNG Golgi N linked glycosylation I sec Och1p complex, no gene assigned.
- 27 GDP-alpha-D-mannose + YDL095W_M8_GNG_G1 → 27 GDP + YDL095W_M8_GNG_G2 in the Golgi. YDL095W M8 GLNG Golgi N linked glycosylation II sec MPOLI complex, no gene assigned.
- 90 GDP-alpha-D-mannose + YDL095W_M8_GNG_G2 → 90 GDP + YDL095W_M8_GNG_G3 in the Golgi. YDL095W M8 GLNG Golgi N linked glycosylation III sec MPoLII complex, no gene assigned.
- 3 GDP-alpha-D-mannose + YDL095W_M8_GNG_G3 → 3 GDP + YDL095W_M8_GNG_G4 in the Golgi. YDL095W M8 GLNG Golgi N linked glycosylation II sec Mnn1p Mnn2p Mnn5p complex, no gene assigned.
- YDL095W_M8_GNG_G4 → YDL095W_M8_GNG_G4_mature in the Golgi. YDL095W_M8_GNG_G4 Mature, no gene assigned.
- YDL120W_peptide → YDL120W_folding in the mitochondrion. YDL120W folding into m, no gene assigned.
- YDL120W_folding → YDL120W_misfolding in the mitochondrion. YDL120W Misfolding, no gene assigned.
- YDL120W_misfolding → YDL120W_subunit in the mitochondrion. YDL120W Misfolding, no gene assigned.
- YDL131W_peptide → YDL131W_folding in the mitochondrion. YDL131W folding into m, no gene assigned.
- YDL131W_folding → YDL131W_misfolding in the mitochondrion. YDL131W Misfolding, no gene assigned.
- YDL131W_misfolding → YDL131W_subunit in the mitochondrion. YDL131W Misfolding, no gene assigned.
- YDL142C_peptide → YDL142C_folding in the mitochondrion. YDL142C folding into m, no gene assigned.
- YDL142C_folding → YDL142C_misfolding in the mitochondrion. YDL142C Misfolding, no gene assigned.
- YDL142C_misfolding → YDL142C_subunit in the mitochondrion. YDL142C Misfolding, no gene assigned.
- YDL171C_peptide → YDL171C_folding in the mitochondrion. YDL171C folding into m, no gene assigned.
- YDL171C_folding → YDL171C_misfolding in the mitochondrion. YDL171C Misfolding, no gene assigned.
- YDL171C_misfolding → YDL171C_subunit in the mitochondrion. YDL171C Misfolding, no gene assigned.
- YDL174C_peptide → YDL174C_folding in the mitochondrion. YDL174C folding into m, no gene assigned.
- YDL174C_folding → YDL174C_misfolding in the mitochondrion. YDL174C Misfolding, no gene assigned.
- YDL174C_misfolding → YDL174C_subunit in the mitochondrion. YDL174C Misfolding, no gene assigned.
- YDL178W_peptide → YDL178W_folding in the mitochondrion. YDL178W folding into m, no gene assigned.
- YDL178W_folding → YDL178W_misfolding in the mitochondrion. YDL178W Misfolding, no gene assigned.
- YDL178W_misfolding → YDL178W_subunit in the mitochondrion. YDL178W Misfolding, no gene assigned.
- YDL198C_peptide → YDL198C_folding in the mitochondrion. YDL198C folding into m, no gene assigned.
- YDL198C_folding → YDL198C_misfolding in the mitochondrion. YDL198C Misfolding, no gene assigned.
- YDL198C_misfolding → YDL198C_subunit in the mitochondrion. YDL198C Misfolding, no gene assigned.
- YDL205C_peptide → YDL205C_folding in the nucleus. YDL205C folding into n, no gene assigned.
- YDL205C_folding → YDL205C_misfolding in the nucleus. YDL205C Misfolding, no gene assigned.
- YDL205C_misfolding → YDL205C_subunit in the nucleus. YDL205C Misfolding, no gene assigned.
- 14 H2O + 14 ATP + YDL210W → 14 H+ + 14 phosphate + 14 ADP + YDL210W_misf in the endoplasmic reticulum. YDL210W ERAD misfold sec Kar2p complex, no gene assigned.
- YDL210W_misf → YDL210W_misf_G1 in the endoplasmic reticulum. YDL210W_ERAD2B, no gene assigned.
- YDL210W_misf_G1 → YDL210W_misf_G2 in the endoplasmic reticulum. YDL210W_ER no real function3, no gene assigned.
- YDL210W_misf_G2 → YDL210W_misf_G3 in the endoplasmic reticulum. YDL210W_ER no real function4, no gene assigned.
- YDL210W_misf_G3 → YDL210W_misf_G4 in the endoplasmic reticulum. YDL210W_GPImisfoldII, no gene assigned.
- YDL210W_misf_G4 → YDL210W_misf_G5 in the endoplasmic reticulum. YDL210W_Survaliancecplx formation of misfoled protein_Yos9p_Hrd3p_Hrd1p_Usa1p_Der1p, no gene assigned.
- YDL210W_misf → YDL210W_misf2 in the endoplasmic reticulum. YDL210W_cycle_accumulation, no gene assigned.
- 140 H2O + 140 ATP + YDL210W_misf2 → 140 H+ + 140 phosphate + 140 ADP + YDL210W_misfolding_acc in the endoplasmic reticulum. YDL210W cycle accumulation sec acc kar2p complex, no gene assigned.
- YDL210W_misf_G6 → YDL210W_misfolding in the cytoplasm. YDL210W ERAD sec Dsk2p Rad23p Uba1p complex, no gene assigned.
- YDL210W_misfolding → YDL210W_subunit in the cytoplasm. YDL210W_degradation_misfolding_c, no gene assigned.
- 742 H2O + 742 ATP + YDL210W_subunit → 742 H+ + 742 phosphate + 16 L-glutamate + 15 L-methionine + 58 L-alanine + 18 L-glutamine + 742 ADP + 25 L-aspartate + 54 L-glycine + 12 L-arginine + 19 L-asparagine + 48 L-serine + 14 L-cysteine + 5 L-histidine + 59 L-isoleucine + 18 L-proline + 26 L-threonine + 14 L-tryptophan + 24 L-tyrosine + 53 L-leucine + 27 L-lysine + 32 L-phenylalanine + 35 L-valine in the cytoplasm. r_YDL210W_subunit_degradation, no gene assigned.
- H2O + GTP + YDL210W → H+ + phosphate + GDP + YDL210W_COP_coated in the endoplasmic reticulum. YDL210W_COPII_TransM_ERGL1B_sec_Sec12p_Sar1p_Sec23p_Sec24p_Bet1p_Bos1p_complex Pre budding complex forming for soluble proteins, no gene assigned.
- YDL210W → YDL210W_mature in the Golgi. YDL210W Mature, no gene assigned.
- YDL215C_peptide → YDL215C_folding in the mitochondrion. YDL215C folding into m, no gene assigned.
- YDL215C_folding → YDL215C_misfolding in the mitochondrion. YDL215C Misfolding, no gene assigned.
- YDL215C_misfolding → YDL215C_subunit in the mitochondrion. YDL215C Misfolding, no gene assigned.
- YDL236W_peptide → YDL236W_folding in the nucleus. YDL236W folding into n, no gene assigned.
- YDL236W_folding → YDL236W_misfolding in the nucleus. YDL236W Misfolding, no gene assigned.
- YDL236W_misfolding → YDL236W_subunit in the nucleus. YDL236W Misfolding, no gene assigned.
- 14 H2O + 14 ATP + YDL245C → 14 H+ + 14 phosphate + 14 ADP + YDL245C_misf in the endoplasmic reticulum. YDL245C ERAD misfold sec Kar2p complex, no gene assigned.
- YDL245C_misf → YDL245C_misf_G1 in the endoplasmic reticulum. YDL245C_ERAD2B, no gene assigned.
- YDL245C_misf_G1 → YDL245C_misf_G2 in the endoplasmic reticulum. YDL245C_ER no real function3, no gene assigned.
- YDL245C_misf_G2 → YDL245C_misf_G3 in the endoplasmic reticulum. YDL245C_ER no real function4, no gene assigned.
- YDL245C_misf_G3 → YDL245C_misf_G4 in the endoplasmic reticulum. YDL245C_GPImisfoldII, no gene assigned.
- YDL245C_misf_G4 → YDL245C_misf_G5 in the endoplasmic reticulum. YDL245C_Survaliancecplx formation of misfoled protein_Yos9p_Hrd3p_Hrd1p_Usa1p_Der1p, no gene assigned.
- YDL245C_misf → YDL245C_misf2 in the endoplasmic reticulum. YDL245C_cycle_accumulation, no gene assigned.
- 140 H2O + 140 ATP + YDL245C_misf2 → 140 H+ + 140 phosphate + 140 ADP + YDL245C_misfolding_acc in the endoplasmic reticulum. YDL245C cycle accumulation sec acc kar2p complex, no gene assigned.
- YDL245C_misf_G6 → YDL245C_misfolding in the cytoplasm. YDL245C ERAD sec Dsk2p Rad23p Uba1p complex, no gene assigned.
- YDL245C_misfolding → YDL245C_subunit in the cytoplasm. YDL245C_degradation_misfolding_c, no gene assigned.
- 737 H2O + 737 ATP + YDL245C_subunit → 737 H+ + 737 phosphate + 28 L-glutamate + 17 L-methionine + 39 L-alanine + 14 L-glutamine + 737 ADP + 14 L-aspartate + 52 L-glycine + 17 L-arginine + 19 L-asparagine + 46 L-serine + 14 L-cysteine + 6 L-histidine + 43 L-isoleucine + 24 L-proline + 26 L-threonine + 13 L-tryptophan + 26 L-tyrosine + 52 L-leucine + 30 L-lysine + 42 L-phenylalanine + 46 L-valine in the cytoplasm. r_YDL245C_subunit_degradation, no gene assigned.
- H2O + GTP + YDL245C → H+ + phosphate + GDP + YDL245C_COP_coated in the endoplasmic reticulum. YDL245C_COPII_TransM_ERGL1B_sec_Sec12p_Sar1p_Sec23p_Sec24p_Bet1p_Bos1p_complex Pre budding complex forming for soluble proteins, no gene assigned.
- YDL245C → YDL245C_mature in the Golgi. YDL245C Mature, no gene assigned.
- 15 H2O + 15 ATP + YDL247W → 15 H+ + 15 phosphate + 15 ADP + YDL247W_misf in the endoplasmic reticulum. YDL247W ERAD misfold sec Kar2p complex, no gene assigned.
- YDL247W_misf → YDL247W_misf_G1 in the endoplasmic reticulum. YDL247W_ERAD2B, no gene assigned.
- YDL247W_misf_G1 → YDL247W_misf_G2 in the endoplasmic reticulum. YDL247W_ER no real function3, no gene assigned.
- YDL247W_misf_G2 → YDL247W_misf_G3 in the endoplasmic reticulum. YDL247W_ER no real function4, no gene assigned.
- YDL247W_misf_G3 → YDL247W_misf_G4 in the endoplasmic reticulum. YDL247W_GPImisfoldII, no gene assigned.
- YDL247W_misf_G4 → YDL247W_misf_G5 in the endoplasmic reticulum. YDL247W_Survaliancecplx formation of misfoled protein_Yos9p_Hrd3p_Hrd1p_Usa1p_Der1p, no gene assigned.
- YDL247W_misf → YDL247W_misf2 in the endoplasmic reticulum. YDL247W_cycle_accumulation, no gene assigned.
- 150 H2O + 150 ATP + YDL247W_misf2 → 150 H+ + 150 phosphate + 150 ADP + YDL247W_misfolding_acc in the endoplasmic reticulum. YDL247W cycle accumulation sec acc kar2p complex, no gene assigned.
- YDL247W_misf_G6 → YDL247W_misfolding in the cytoplasm. YDL247W ERAD sec Dsk2p Rad23p Uba1p complex, no gene assigned.
- YDL247W_misfolding → YDL247W_subunit in the cytoplasm. YDL247W_degradation_misfolding_c, no gene assigned.
- 791 H2O + 791 ATP + YDL247W_subunit → 791 H+ + 791 phosphate + 30 L-glutamate + 13 L-methionine + 44 L-alanine + 15 L-glutamine + 791 ADP + 22 L-aspartate + 43 L-glycine + 24 L-arginine + 20 L-asparagine + 52 L-serine + 18 L-cysteine + 5 L-histidine + 42 L-isoleucine + 23 L-proline + 42 L-threonine + 16 L-tryptophan + 24 L-tyrosine + 66 L-leucine + 40 L-lysine + 38 L-phenylalanine + 33 L-valine in the cytoplasm. r_YDL247W_subunit_degradation, no gene assigned.
- H2O + GTP + YDL247W → H+ + phosphate + GDP + YDL247W_COP_coated in the endoplasmic reticulum. YDL247W_COPII_TransM_ERGL1B_sec_Sec12p_Sar1p_Sec23p_Sec24p_Bet1p_Bos1p_complex Pre budding complex forming for soluble proteins, no gene assigned.
- YDL247W → YDL247W_mature in the Golgi. YDL247W Mature, no gene assigned.
- YDR009W_peptide → YDR009W_folding in the nucleus. YDR009W folding into n, no gene assigned.
- YDR009W_folding → YDR009W_misfolding in the nucleus. YDR009W Misfolding, no gene assigned.
- YDR009W_misfolding → YDR009W_subunit in the nucleus. YDR009W Misfolding, no gene assigned.
- YDR019C_peptide → YDR019C_folding in the mitochondrion. YDR019C folding into m, no gene assigned.
- YDR019C_folding → YDR019C_misfolding in the mitochondrion. YDR019C Misfolding, no gene assigned.
- YDR019C_misfolding → YDR019C_subunit in the mitochondrion. YDR019C Misfolding, no gene assigned.
- YDR035W_peptide → YDR035W_folding in the nucleus. YDR035W folding into n, no gene assigned.
- YDR035W_folding → YDR035W_misfolding in the nucleus. YDR035W Misfolding, no gene assigned.
- YDR035W_misfolding → YDR035W_subunit in the nucleus. YDR035W Misfolding, no gene assigned.
- YDR036C_peptide → YDR036C_folding in the mitochondrion. YDR036C folding into m, no gene assigned.
- YDR036C_folding → YDR036C_misfolding in the mitochondrion. YDR036C Misfolding, no gene assigned.
- YDR036C_misfolding → YDR036C_subunit in the mitochondrion. YDR036C Misfolding, no gene assigned.
- 27 H2O + 27 ATP + YDR038C → 27 H+ + 27 phosphate + 27 ADP + YDR038C_misf in the endoplasmic reticulum. YDR038C ERAD misfold sec Kar2p complex, no gene assigned.
- YDR038C_misf → YDR038C_misf_G1 in the endoplasmic reticulum. YDR038C_ERAD2B, no gene assigned.
- YDR038C_misf_G1 → YDR038C_misf_G2 in the endoplasmic reticulum. YDR038C_ER no real function3, no gene assigned.
- YDR038C_misf_G2 → YDR038C_misf_G3 in the endoplasmic reticulum. YDR038C_ER no real function4, no gene assigned.
- YDR038C_misf_G3 → YDR038C_misf_G4 in the endoplasmic reticulum. YDR038C_GPImisfoldII, no gene assigned.
- YDR038C_misf_G4 → YDR038C_misf_G5 in the endoplasmic reticulum. YDR038C_Survaliancecplx formation of misfoled protein_Yos9p_Hrd3p_Hrd1p_Usa1p_Der1p, no gene assigned.
- YDR038C_misf → YDR038C_misf2 in the endoplasmic reticulum. YDR038C_cycle_accumulation, no gene assigned.
- 270 H2O + 270 ATP + YDR038C_misf2 → 270 H+ + 270 phosphate + 270 ADP + YDR038C_misfolding_acc in the endoplasmic reticulum. YDR038C cycle accumulation sec acc kar2p complex, no gene assigned.
- YDR038C_misf_G6 → YDR038C_misfolding in the cytoplasm. YDR038C ERAD sec Dsk2p Rad23p Uba1p complex, no gene assigned.
- YDR038C_misfolding → YDR038C_subunit in the cytoplasm. YDR038C_degradation_misfolding_c, no gene assigned.
- 1418 H2O + 1418 ATP + YDR038C_subunit → 1418 H+ + 1418 phosphate + 61 L-glutamate + 30 L-methionine + 80 L-alanine + 28 L-glutamine + 1418 ADP + 70 L-aspartate + 72 L-glycine + 41 L-arginine + 60 L-asparagine + 94 L-serine + 16 L-cysteine + 20 L-histidine + 81 L-isoleucine + 37 L-proline + 69 L-threonine + 16 L-tryptophan + 25 L-tyrosine + 90 L-leucine + 63 L-lysine + 52 L-phenylalanine + 87 L-valine in the cytoplasm. r_YDR038C_subunit_degradation, no gene assigned.
- H2O + GTP + YDR038C → H+ + phosphate + GDP + YDR038C_COP_coated in the endoplasmic reticulum. YDR038C_COPII_TransM_ERGL1B_sec_Sec12p_Sar1p_Sec23p_Sec24p_Bet1p_Bos1p_complex Pre budding complex forming for soluble proteins, no gene assigned.
- YDR038C → YDR038C_mature in the Golgi. YDR038C Mature, no gene assigned.
- 27 H2O + 27 ATP + YDR039C → 27 H+ + 27 phosphate + 27 ADP + YDR039C_misf in the endoplasmic reticulum. YDR039C ERAD misfold sec Kar2p complex, no gene assigned.
- YDR039C_misf → YDR039C_misf_G1 in the endoplasmic reticulum. YDR039C_ERAD2B, no gene assigned.
- YDR039C_misf_G1 → YDR039C_misf_G2 in the endoplasmic reticulum. YDR039C_ER no real function3, no gene assigned.
- YDR039C_misf_G2 → YDR039C_misf_G3 in the endoplasmic reticulum. YDR039C_ER no real function4, no gene assigned.
- YDR039C_misf_G3 → YDR039C_misf_G4 in the endoplasmic reticulum. YDR039C_GPImisfoldII, no gene assigned.
- YDR039C_misf_G4 → YDR039C_misf_G5 in the endoplasmic reticulum. YDR039C_Survaliancecplx formation of misfoled protein_Yos9p_Hrd3p_Hrd1p_Usa1p_Der1p, no gene assigned.
- YDR039C_misf → YDR039C_misf2 in the endoplasmic reticulum. YDR039C_cycle_accumulation, no gene assigned.
- 270 H2O + 270 ATP + YDR039C_misf2 → 270 H+ + 270 phosphate + 270 ADP + YDR039C_misfolding_acc in the endoplasmic reticulum. YDR039C cycle accumulation sec acc kar2p complex, no gene assigned.
- YDR039C_misf_G6 → YDR039C_misfolding in the cytoplasm. YDR039C ERAD sec Dsk2p Rad23p Uba1p complex, no gene assigned.
- YDR039C_misfolding → YDR039C_subunit in the cytoplasm. YDR039C_degradation_misfolding_c, no gene assigned.
- 1418 H2O + 1418 ATP + YDR039C_subunit → 1418 H+ + 1418 phosphate + 61 L-glutamate + 30 L-methionine + 80 L-alanine + 28 L-glutamine + 1418 ADP + 70 L-aspartate + 73 L-glycine + 41 L-arginine + 61 L-asparagine + 90 L-serine + 16 L-cysteine + 20 L-histidine + 82 L-isoleucine + 38 L-proline + 70 L-threonine + 16 L-tryptophan + 25 L-tyrosine + 89 L-leucine + 63 L-lysine + 52 L-phenylalanine + 87 L-valine in the cytoplasm. r_YDR039C_subunit_degradation, no gene assigned.
- H2O + GTP + YDR039C → H+ + phosphate + GDP + YDR039C_COP_coated in the endoplasmic reticulum. YDR039C_COPII_TransM_ERGL1B_sec_Sec12p_Sar1p_Sec23p_Sec24p_Bet1p_Bos1p_complex Pre budding complex forming for soluble proteins, no gene assigned.
- YDR039C → YDR039C_mature in the Golgi. YDR039C Mature, no gene assigned.
- 27 H2O + 27 ATP + YDR040C → 27 H+ + 27 phosphate + 27 ADP + YDR040C_misf in the endoplasmic reticulum. YDR040C ERAD misfold sec Kar2p complex, no gene assigned.
- YDR040C_misf → YDR040C_misf_G1 in the endoplasmic reticulum. YDR040C_ERAD2B, no gene assigned.
- YDR040C_misf_G1 → YDR040C_misf_G2 in the endoplasmic reticulum. YDR040C_ER no real function3, no gene assigned.
- YDR040C_misf_G2 → YDR040C_misf_G3 in the endoplasmic reticulum. YDR040C_ER no real function4, no gene assigned.
- YDR040C_misf_G3 → YDR040C_misf_G4 in the endoplasmic reticulum. YDR040C_GPImisfoldII, no gene assigned.
- YDR040C_misf_G4 → YDR040C_misf_G5 in the endoplasmic reticulum. YDR040C_Survaliancecplx formation of misfoled protein_Yos9p_Hrd3p_Hrd1p_Usa1p_Der1p, no gene assigned.
- YDR040C_misf → YDR040C_misf2 in the endoplasmic reticulum. YDR040C_cycle_accumulation, no gene assigned.
- 270 H2O + 270 ATP + YDR040C_misf2 → 270 H+ + 270 phosphate + 270 ADP + YDR040C_misfolding_acc in the endoplasmic reticulum. YDR040C cycle accumulation sec acc kar2p complex, no gene assigned.
- YDR040C_misf_G6 → YDR040C_misfolding in the cytoplasm. YDR040C ERAD sec Dsk2p Rad23p Uba1p complex, no gene assigned.
- YDR040C_misfolding → YDR040C_subunit in the cytoplasm. YDR040C_degradation_misfolding_c, no gene assigned.
- 1418 H2O + 1418 ATP + YDR040C_subunit → 1418 H+ + 1418 phosphate + 60 L-glutamate + 31 L-methionine + 79 L-alanine + 28 L-glutamine + 1418 ADP + 70 L-aspartate + 74 L-glycine + 39 L-arginine + 61 L-asparagine + 88 L-serine + 16 L-cysteine + 22 L-histidine + 83 L-isoleucine + 38 L-proline + 72 L-threonine + 16 L-tryptophan + 25 L-tyrosine + 89 L-leucine + 63 L-lysine + 53 L-phenylalanine + 85 L-valine in the cytoplasm. r_YDR040C_subunit_degradation, no gene assigned.
- H2O + GTP + YDR040C → H+ + phosphate + GDP + YDR040C_COP_coated in the endoplasmic reticulum. YDR040C_COPII_TransM_ERGL1B_sec_Sec12p_Sar1p_Sec23p_Sec24p_Bet1p_Bos1p_complex Pre budding complex forming for soluble proteins, no gene assigned.
- YDR040C → YDR040C_mature in the Golgi. YDR040C Mature, no gene assigned.
- 8.225 H2O + 8.225 ATP + YDR044W → 8.225 H+ + 8.225 phosphate + 8.225 ADP + YDR044W_Kar2ATPcplx in the endoplasmic reticulum. YDR044W_DSB_PDI_BIP_NEFS_complex Formation of folding complex with Kar2ATP and disulfide bond formation, no gene assigned.
- YDR044W_DSB_misf_G6 → YDR044W_misfolding in the cytoplasm. YDR044W DSB ERAD sec Dsk2p Rad23p Uba1p complex, no gene assigned.
- YDR044W_misfolding → YDR044W_subunit in the cytoplasm. YDR044W_degradation_misfolding_c, no gene assigned.
- 426 H2O + 426 ATP + YDR044W_subunit → 426 H+ + 426 phosphate + 21 L-glutamate + 9 L-methionine + 18 L-alanine + 16 L-glutamine + 426 ADP + 23 L-aspartate + 26 L-glycine + 21 L-arginine + 9 L-asparagine + 13 L-serine + 3 L-cysteine + 12 L-histidine + 14 L-isoleucine + 22 L-proline + 24 L-threonine + 8 L-tryptophan + 14 L-tyrosine + 25 L-leucine + 19 L-lysine + 15 L-phenylalanine + 17 L-valine in the cytoplasm. r_YDR044W_subunit_degradation, no gene assigned.
- YDR044W_DSB → YDR044W_DSB_mature in the Golgi. YDR044W_DSB Mature, no gene assigned.
- 15 H2O + 15 ATP + YDR046C → 15 H+ + 15 phosphate + 15 ADP + YDR046C_misf in the endoplasmic reticulum. YDR046C ERAD misfold sec Kar2p complex, no gene assigned.
- YDR046C_misf → YDR046C_misf_G1 in the endoplasmic reticulum. YDR046C_ERAD2B, no gene assigned.
- YDR046C_misf_G1 → YDR046C_misf_G2 in the endoplasmic reticulum. YDR046C_ER no real function3, no gene assigned.
- YDR046C_misf_G2 → YDR046C_misf_G3 in the endoplasmic reticulum. YDR046C_ER no real function4, no gene assigned.
- YDR046C_misf_G3 → YDR046C_misf_G4 in the endoplasmic reticulum. YDR046C_GPImisfoldII, no gene assigned.
- YDR046C_misf_G4 → YDR046C_misf_G5 in the endoplasmic reticulum. YDR046C_Survaliancecplx formation of misfoled protein_Yos9p_Hrd3p_Hrd1p_Usa1p_Der1p, no gene assigned.
- YDR046C_misf → YDR046C_misf2 in the endoplasmic reticulum. YDR046C_cycle_accumulation, no gene assigned.
- 150 H2O + 150 ATP + YDR046C_misf2 → 150 H+ + 150 phosphate + 150 ADP + YDR046C_misfolding_acc in the endoplasmic reticulum. YDR046C cycle accumulation sec acc kar2p complex, no gene assigned.
- YDR046C_misf_G6 → YDR046C_misfolding in the cytoplasm. YDR046C ERAD sec Dsk2p Rad23p Uba1p complex, no gene assigned.
- YDR046C_misfolding → YDR046C_subunit in the cytoplasm. YDR046C_degradation_misfolding_c, no gene assigned.
- 785 H2O + 785 ATP + YDR046C_subunit → 785 H+ + 785 phosphate + 29 L-glutamate + 22 L-methionine + 45 L-alanine + 13 L-glutamine + 785 ADP + 20 L-aspartate + 48 L-glycine + 25 L-arginine + 29 L-asparagine + 53 L-serine + 9 L-cysteine + 11 L-histidine + 44 L-isoleucine + 20 L-proline + 27 L-threonine + 10 L-tryptophan + 27 L-tyrosine + 52 L-leucine + 28 L-lysine + 43 L-phenylalanine + 50 L-valine in the cytoplasm. r_YDR046C_subunit_degradation, no gene assigned.
- H2O + GTP + YDR046C → H+ + phosphate + GDP + YDR046C_COP_coated in the endoplasmic reticulum. YDR046C_COPII_TransM_ERGL1B_sec_Sec12p_Sar1p_Sec23p_Sec24p_Bet1p_Bos1p_complex Pre budding complex forming for soluble proteins, no gene assigned.
- YDR046C → YDR046C_mature in the Golgi. YDR046C Mature, no gene assigned.
- YDR058C_peptide → YDR058C_folding in the mitochondrion. YDR058C folding into m, no gene assigned.
- YDR058C_folding → YDR058C_misfolding in the mitochondrion. YDR058C Misfolding, no gene assigned.
- YDR058C_misfolding → YDR058C_subunit in the mitochondrion. YDR058C Misfolding, no gene assigned.
- 14 H2O + 14 ATP + YDR062W → 14 H+ + 14 phosphate + 14 ADP + YDR062W_misf in the endoplasmic reticulum. YDR062W ERAD misfold sec Kar2p complex, no gene assigned.
- YDR062W_misf → YDR062W_misf_G1 in the endoplasmic reticulum. YDR062W_ERAD2B, no gene assigned.
- YDR062W_misf_G1 → YDR062W_misf_G2 in the endoplasmic reticulum. YDR062W_ER no real function3, no gene assigned.
- YDR062W_misf_G2 → YDR062W_misf_G3 in the endoplasmic reticulum. YDR062W_ER no real function4, no gene assigned.
- YDR062W_misf_G3 → YDR062W_misf_G4 in the endoplasmic reticulum. YDR062W_GPImisfoldII, no gene assigned.
- YDR062W_misf_G4 → YDR062W_misf_G5 in the endoplasmic reticulum. YDR062W sec Cue1p Ubc6p Ubc7p Hrd1p Hrd3p Der1p complex, no gene assigned.
- YDR062W_misf_G4 → YDR062W_misf_G5 in the endoplasmic reticulum. YDR062W_ERADM2_sec_Cue1p_Ubc6p_Ubc7p_Doa10p_complex, no gene assigned.
- YDR062W_misf → YDR062W_misf2 in the endoplasmic reticulum. YDR062W_cycle_accumulation, no gene assigned.
- 140 H2O + 140 ATP + YDR062W_misf2 → 140 H+ + 140 phosphate + 140 ADP + YDR062W_misfolding_acc in the endoplasmic reticulum. YDR062W cycle accumulation sec acc kar2p complex, no gene assigned.
- YDR062W_misf_G6 → YDR062W_misfolding in the cytoplasm. YDR062W ERAD sec Dsk2p Rad23p Uba1p complex, no gene assigned.
- YDR062W_misfolding → YDR062W_subunit in the cytoplasm. YDR062W_degradation_misfolding_c, no gene assigned.
- 729 H2O + 729 ATP + YDR062W_subunit → 729 H+ + 729 phosphate + 29 L-glutamate + 15 L-methionine + 31 L-alanine + 17 L-glutamine + 729 ADP + 33 L-aspartate + 41 L-glycine + 34 L-arginine + 19 L-asparagine + 40 L-serine + 14 L-cysteine + 12 L-histidine + 39 L-isoleucine + 30 L-proline + 29 L-threonine + 4 L-tryptophan + 26 L-tyrosine + 58 L-leucine + 33 L-lysine + 24 L-phenylalanine + 34 L-valine in the cytoplasm. r_YDR062W_subunit_degradation, no gene assigned.
- H2O + GTP + YDR062W → H+ + phosphate + GDP + YDR062W_COP_coated in the endoplasmic reticulum. YDR062W_COPII_TransM_ERGL1B_sec_Sec12p_Sar1p_Sec23p_Sec24p_Bet1p_Bos1p_complex Pre budding complex forming for soluble proteins, no gene assigned.
- YDR062W → YDR062W_mature in the Golgi. YDR062W Mature, no gene assigned.
- 40 H2O + 40 ATP + YDR093W → 40 H+ + 40 phosphate + 40 ADP + YDR093W_misf in the endoplasmic reticulum. YDR093W ERAD misfold sec Kar2p complex, no gene assigned.
- YDR093W_misf → YDR093W_misf_G1 in the endoplasmic reticulum. YDR093W_ERAD2B, no gene assigned.
- YDR093W_misf_G1 → YDR093W_misf_G2 in the endoplasmic reticulum. YDR093W_ER no real function3, no gene assigned.
- YDR093W_misf_G2 → YDR093W_misf_G3 in the endoplasmic reticulum. YDR093W_ER no real function4, no gene assigned.
- YDR093W_misf_G3 → YDR093W_misf_G4 in the endoplasmic reticulum. YDR093W_GPImisfoldII, no gene assigned.
- YDR093W_misf_G4 → YDR093W_misf_G5 in the endoplasmic reticulum. YDR093W_Survaliancecplx formation of misfoled protein_Yos9p_Hrd3p_Hrd1p_Usa1p_Der1p, no gene assigned.
- YDR093W_misf → YDR093W_misf2 in the endoplasmic reticulum. YDR093W_cycle_accumulation, no gene assigned.
- 400 H2O + 400 ATP + YDR093W_misf2 → 400 H+ + 400 phosphate + 400 ADP + YDR093W_misfolding_acc in the endoplasmic reticulum. YDR093W cycle accumulation sec acc kar2p complex, no gene assigned.
- YDR093W_misf_G6 → YDR093W_misfolding in the cytoplasm. YDR093W ERAD sec Dsk2p Rad23p Uba1p complex, no gene assigned.
- YDR093W_misfolding → YDR093W_subunit in the cytoplasm. YDR093W_degradation_misfolding_c, no gene assigned.
- 2095 H2O + 2095 ATP + YDR093W_subunit → 2095 H+ + 2095 phosphate + 106 L-glutamate + 31 L-methionine + 88 L-alanine + 51 L-glutamine + 2095 ADP + 107 L-aspartate + 98 L-glycine + 95 L-arginine + 93 L-asparagine + 122 L-serine + 27 L-cysteine + 23 L-histidine + 98 L-isoleucine + 57 L-proline + 94 L-threonine + 21 L-tryptophan + 57 L-tyrosine + 153 L-leucine + 99 L-lysine + 79 L-phenylalanine + 114 L-valine in the cytoplasm. r_YDR093W_subunit_degradation, no gene assigned.
- H2O + GTP + YDR093W → H+ + phosphate + GDP + YDR093W_COP_coated in the endoplasmic reticulum. YDR093W_COPII_TransM_ERGL1B_sec_Sec12p_Sar1p_Sec23p_Sec24p_Bet1p_Bos1p_complex Pre budding complex forming for soluble proteins, no gene assigned.
- YDR093W → YDR093W_mature in the Golgi. YDR093W Mature, no gene assigned.
- YDR098C_peptide → YDR098C_folding in the nucleus. YDR098C folding into n, no gene assigned.
- YDR098C_folding → YDR098C_misfolding in the nucleus. YDR098C Misfolding, no gene assigned.
- YDR098C_misfolding → YDR098C_subunit in the nucleus. YDR098C Misfolding, no gene assigned.
- 12 H2O + 12 ATP + YDR105C → 12 H+ + 12 phosphate + 12 ADP + YDR105C_misf in the endoplasmic reticulum. YDR105C ERAD misfold sec Kar2p complex, no gene assigned.
- YDR105C_misf → YDR105C_misf_G1 in the endoplasmic reticulum. YDR105C_ERAD2B, no gene assigned.
- YDR105C_misf_G1 → YDR105C_misf_G2 in the endoplasmic reticulum. YDR105C_ER no real function3, no gene assigned.
- YDR105C_misf_G2 → YDR105C_misf_G3 in the endoplasmic reticulum. YDR105C_ER no real function4, no gene assigned.
- YDR105C_misf_G3 → YDR105C_misf_G4 in the endoplasmic reticulum. YDR105C_GPImisfoldII, no gene assigned.
- YDR105C_misf_G4 → YDR105C_misf_G5 in the endoplasmic reticulum. YDR105C_Survaliancecplx formation of misfoled protein_Yos9p_Hrd3p_Hrd1p_Usa1p_Der1p, no gene assigned.
- YDR105C_misf → YDR105C_misf2 in the endoplasmic reticulum. YDR105C_cycle_accumulation, no gene assigned.
- 120 H2O + 120 ATP + YDR105C_misf2 → 120 H+ + 120 phosphate + 120 ADP + YDR105C_misfolding_acc in the endoplasmic reticulum. YDR105C cycle accumulation sec acc kar2p complex, no gene assigned.
- YDR105C_misf_G6 → YDR105C_misfolding in the cytoplasm. YDR105C ERAD sec Dsk2p Rad23p Uba1p complex, no gene assigned.
- YDR105C_misfolding → YDR105C_subunit in the cytoplasm. YDR105C_degradation_misfolding_c, no gene assigned.
- 587 H2O + 587 ATP + YDR105C_subunit → 587 H+ + 587 phosphate + 16 L-glutamate + 12 L-methionine + 33 L-alanine + 14 L-glutamine + 587 ADP + 17 L-aspartate + 28 L-glycine + 12 L-arginine + 23 L-asparagine + 43 L-serine + 12 L-cysteine + 6 L-histidine + 31 L-isoleucine + 12 L-proline + 39 L-threonine + 13 L-tryptophan + 22 L-tyrosine + 49 L-leucine + 13 L-lysine + 23 L-phenylalanine + 35 L-valine in the cytoplasm. r_YDR105C_subunit_degradation, no gene assigned.
- H2O + GTP + YDR105C → H+ + phosphate + GDP + YDR105C_COP_coated in the endoplasmic reticulum. YDR105C_COPII_TransM_ERGL1B_sec_Sec12p_Sar1p_Sec23p_Sec24p_Bet1p_Bos1p_complex Pre budding complex forming for soluble proteins, no gene assigned.
- YDR105C → YDR105C_mature in the Golgi. YDR105C Mature, no gene assigned.
- 38 H2O + 38 ATP + YDR135C → 38 H+ + 38 phosphate + 38 ADP + YDR135C_misf in the endoplasmic reticulum. YDR135C ERAD misfold sec Kar2p complex, no gene assigned.
- YDR135C_misf → YDR135C_misf_G1 in the endoplasmic reticulum. YDR135C_ERAD2B, no gene assigned.
- YDR135C_misf_G1 → YDR135C_misf_G2 in the endoplasmic reticulum. YDR135C_ER no real function3, no gene assigned.
- YDR135C_misf_G2 → YDR135C_misf_G3 in the endoplasmic reticulum. YDR135C_ER no real function4, no gene assigned.
- YDR135C_misf_G3 → YDR135C_misf_G4 in the endoplasmic reticulum. YDR135C_GPImisfoldII, no gene assigned.
- YDR135C_misf_G4 → YDR135C_misf_G5 in the endoplasmic reticulum. YDR135C_Survaliancecplx formation of misfoled protein_Yos9p_Hrd3p_Hrd1p_Usa1p_Der1p, no gene assigned.
- YDR135C_misf → YDR135C_misf2 in the endoplasmic reticulum. YDR135C_cycle_accumulation, no gene assigned.
- 380 H2O + 380 ATP + YDR135C_misf2 → 380 H+ + 380 phosphate + 380 ADP + YDR135C_misfolding_acc in the endoplasmic reticulum. YDR135C cycle accumulation sec acc kar2p complex, no gene assigned.
- YDR135C_misf_G6 → YDR135C_misfolding in the cytoplasm. YDR135C ERAD sec Dsk2p Rad23p Uba1p complex, no gene assigned.
- YDR135C_misfolding → YDR135C_subunit in the cytoplasm. YDR135C_degradation_misfolding_c, no gene assigned.
- 1969 H2O + 1969 ATP + YDR135C_subunit → 1969 H+ + 1969 phosphate + 78 L-glutamate + 35 L-methionine + 99 L-alanine + 56 L-glutamine + 1969 ADP + 65 L-aspartate + 84 L-glycine + 68 L-arginine + 86 L-asparagine + 116 L-serine + 20 L-cysteine + 29 L-histidine + 124 L-isoleucine + 44 L-proline + 86 L-threonine + 24 L-tryptophan + 53 L-tyrosine + 184 L-leucine + 88 L-lysine + 78 L-phenylalanine + 99 L-valine in the cytoplasm. r_YDR135C_subunit_degradation, no gene assigned.
- H2O + GTP + YDR135C → H+ + phosphate + GDP + YDR135C_COP_coated in the endoplasmic reticulum. YDR135C_COPII_TransM_ERGL1B_sec_Sec12p_Sar1p_Sec23p_Sec24p_Bet1p_Bos1p_complex Pre budding complex forming for soluble proteins, no gene assigned.
- YDR135C → YDR135C_mature in the Golgi. YDR135C Mature, no gene assigned.